# Cardiolipin Biosynthesis CL(10:0/14:0/15:0/19:0) (SMP0599317)

Organism: Rattus norvegicus
Category: Metabolite Pathway / Metabolic
Propagated by homology from SMP0177456

## Description
Cardiolipin (CL) is an important component of the inner mitochondrial membrane where it constitutes about 20% of the total lipid composition. It is essential for the optimal function of numerous enzymes that are involved in mitochondrial energy metabolism (Wikipedia). Cardiolipin biosynthesis occurs mainly in the mitochondria, but there also exists an alternative synthesis route for CDP-diacylglycerol that takes place in the endoplasmic reticulum. This second route may supplement this pathway. All membrane-localized enzymes are coloured dark green in the image. First, dihydroxyacetone phosphate (or glycerone phosphate) from glycolysis is used by the cytosolic enzyme glycerol-3-phosphate dehydrogenase [NAD(+)] to synthesize sn-glycerol 3-phosphate. Second, the mitochondrial outer membrane enzyme glycerol-3-phosphate acyltransferase esterifies an acyl-group to the sn-1 position of sn-glycerol 3-phosphate to form 1-acyl-sn-glycerol 3-phosphate (lysophosphatidic acid or LPA). Third, the enzyme 1-acyl-sn-glycerol-3-phosphate acyltransferase converts LPA into phosphatidic acid (PA or 1,2-diacyl-sn-glycerol 3-phosphate) by esterifying an acyl-group to the sn-2 position of the glycerol backbone. PA is then transferred to the inner mitochondrial membrane to continue cardiolipin synthesis. Fourth, magnesium-dependent phosphatidate cytidylyltransferase catalyzes the conversion of PA into CDP-diacylglycerol. Fifth, CDP-diacylglycerol--glycerol-3-phosphate 3-phosphatidyltransferase synthesizes phosphatidylglycerophosphate (PGP). Sixth, phosphatidylglycerophosphatase and protein-tyrosine phosphatase dephosphorylates PGP to form phosphatidylglycerol (PG). Last, cardiolipin synthase catalyzes the synthesis of cardiolipin by transferring a phosphatidyl group from a second CDP-diacylglycerol to PG. It requires a divalent metal cation cofactor.

## References
PMID 15057822, PMID 22673903, PMID 15489334, PMID 15632090